One subsystem of Clostridium difficile 630 (csbl/Jenior_CdifficileGENRE_2021), a genome-scale metabolic model of Clostridioides difficile 630: 3 reactions and 4 genes.
The model file names no subsystems; reactions are grouped by the subsystem or pathway that their identifiers have in BiGG, VMH, KEGG or MetaCyc, so a group may be only a fragment of its pathway.

1. ATP:1D-myo-inositol-1,3,4,6-tetrakisphosphate 5-phosphotransferase, EC 2.7.1.140
   ATP + Inositol 1,3,4,6-tetrakisphosphate => ADP + Inositol 1,3,4,5,6-pentakisphosphate  (cytosol)
   Genes: 272563_._8_._peg_._3616

2. myo-inositol-hexakisphosphate 4-phosphohydrolase, EC 3.1.3.26, 3.1.3.62
   H2O + Phytate <=> Phosphate + H+ + Inositol 1,2,3,5,6-pentakisphosphate  (cytosol)
   Genes: 272563_._8_._peg_._1034 or 272563_._8_._peg_._330

3. 3D-(3,5/4)-Trihydroxycyclohexane-1,2-dione acylhydrolase (decyclizing), EC 3.7.1.-, 3.7.1.22
   H2O + DKDI => H+ + 5-Deoxy glucuronic acid  (cytosol)
   Genes: 272563_._8_._peg_._3588

Genes: 272563_._8_._peg_._3616, 272563_._8_._peg_._1034, 272563_._8_._peg_._330, 272563_._8_._peg_._3588

Subsystem: Inositol phosphate metabolism